Thiamine metabolism in an organism that the file does not name
Subsystem of ecKmarx_batch (ecModels, model), a genome-scale metabolic model of an organism that the file does not name. It holds 12 reactions and 6 genes.

1. ATP:4-amino-5-hydroxymethyl-2-methylpyrimidine 5-phosphotransferase, EC 2.7.1.49
   4-amino-5-hydroxymethyl-2-methylpyrimidine + ATP => 4-amino-2-methyl-5-phosphomethylpyrimidine + ADP + H+  (cytoplasm)
   Genes: THI20 [KLMA_30047]

2. ATP:4-amino-2-methyl-5-phosphomethylpyrimidine phosphotransferase, EC 2.7.4.7
   4-amino-2-methyl-5-phosphomethylpyrimidine + ATP => 4-amino-2-methyl-5-diphosphomethylpyrimidine + ADP  (cytoplasm)
   Genes: THI20 [KLMA_30047]

3. 2-methyl-4-amino-5-hydroxymethylpyrimidine-diphosphate:4-methyl-5-(2-phosphoethyl)-thiazole 2-methyl-4-aminopyridine-5-methenyltransferase, EC 2.5.1.3
   4-amino-2-methyl-5-diphosphomethylpyrimidine + 4-methyl-5-(2-phosphonooxyethyl)thiazole + 3 H+ => diphosphate + TMP  (cytoplasm)
   Genes: THI6 [KLMA_40552]

4. ATP:4-methyl-5-(2-hydroxyethyl)-thiazole 2-phosphotransferase, EC 2.7.1.50
   5-(2-hydroxyethyl)-4-methylthiazole + ATP => 4-methyl-5-(2-phosphonooxyethyl)thiazole + ADP + H+  (cytoplasm)
   Genes: THI6 [KLMA_40552]

5. ATP:thiamine diphosphotransferase (arm)
   ATP + H+ + thiamine => pmet_r_0926  (cytoplasm)
   Genes: KLMA_40487 or THI80 [KLMA_20566]

6. ATP:thiamine diphosphotransferase (No1)
   0.0040258 prot_W0TCH6 + pmet_r_0926 => AMP + TDP  (cytoplasm)
   Genes: KLMA_40487

7. ATP:thiamine-diphosphate phosphotransferase (arm)
   ATP + TDP => pmet_r_0925  (cytoplasm)
   Genes: KLMA_40487 or THI80 [KLMA_20566]

8. ATP:thiamine-diphosphate phosphotransferase (No1)
   pmet_r_0925 + 0.0040258 prot_W0TCH6 => ADP + 2 H+ + TTP  (cytoplasm)
   Genes: KLMA_40487

9. ATP:thiamine-diphosphate phosphotransferase (No2)
   pmet_r_0925 + 0.0040258 prot_W0TA94 => ADP + 2 H+ + TTP  (cytoplasm)
   Genes: THI80 [KLMA_20566]

10. ATP:thiamine diphosphotransferase (No2)
   0.0040258 prot_W0TA94 + pmet_r_0926 => AMP + TDP  (cytoplasm)
   Genes: THI80 [KLMA_20566]

11. L-cysteine:[ThiI] sulfurtransferase, EC 2.8.1.7
   [enzyme]-cysteine + L-cysteine => [enzyme]-S-sulfanylcysteine + L-alanine  (cytoplasm)
   Genes: KLMA_60222 or NFS1 [KLMA_20484]

12. L-cysteine:[ThiI] sulfurtransferase (reversible), EC 2.8.1.7
   [enzyme]-S-sulfanylcysteine + L-alanine => [enzyme]-cysteine + L-cysteine  (cytoplasm)
   Genes: KLMA_60222 or NFS1 [KLMA_20484]

Genes: THI6, THI20, KLMA_60222, NFS1, KLMA_40487, THI80